Cardiolipin Biosynthesis CL(i-14:0/i-12:0/i-15:0/a-25:0) (SMP0061813, PW062765)

Organism: Homo sapiens
Category: Disease

Summary
Cardiolipin (CL) is an important component of the inner mitochondrial membrane where it constitutes about 20% of the total lipid composition. It is essential for the optimal function of numerous enzymes that are involved in mitochondrial energy metabolism. (Wikipedia) Cardiolipin biosynthesis occurs mainly in the mitochondria, but there also exists an alternative synthesis route for CDP-diacylglycerol that takes place in the endoplasmic reticulum. This second route may supplement this pathway. All membrane-localized enzymes are coloured dark green in the image. First, dihydroxyacetone phosphate (or glycerone phosphate) from glycolysis is used by the cytosolic enzyme glycerol-3-phosphate dehydrogenase [NAD(+)] to synthesize sn-glycerol 3-phosphate. Second, the mitochondrial outer membrane enzyme glycerol-3-phosphate acyltransferase esterifies an acyl-group to the sn-1 position of sn-glycerol 3-phosphate to form 1-acyl-sn-glycerol 3-phosphate (lysophosphatidic acid or LPA). Third, the enzyme 1-acyl-sn-glycerol-3-phosphate acyltransferase converts LPA into phosphatidic acid (PA or 1,2-diacyl-sn-glycerol 3-phosphate) by esterifying an acyl-group to the sn-2 position of the glycerol backbone. PA is then transferred to the inner mitochondrial membrane to continue cardiolipin synthesis. Fourth, magnesium-dependent phosphatidate cytidylyltransferase catalyzes the conversion of PA into CDP-diacylglycerol. Fifth, CDP-diacylglycerol--glycerol-3-phosphate 3-phosphatidyltransferase synthesizes phosphatidylglycerophosphate (PGP). Sixth, phosphatidylglycerophosphatase and protein-tyrosine phosphatase dephosphorylates PGP to form phosphatidylglycerol (PG). Last, cardiolipin synthase catalyzes the synthesis of cardiolipin by transferring a phosphatidyl group from a second CDP-diacylglycerol to PG. It requires a divalent metal cation cofactor. Newly synthesized cardiolipins undergo remodeling, a process carried out by the enzyme tafazzin. A mutated tafazzin gene disrupts this post-synthetic remodeling and causes Barth syndrome (BTHS), an X-linked human disease (PMID: 16973164). BTHS patients seem to lack acyl specificity and consequently, many potential cardiolipin species can exist (PMID: 16226238).

Reactions and transport
1. NADH + Dihydroxyacetone phosphate + Hydrogen Ion => NAD + Glycerol 3-phosphate; catalysed by Glycerol-3-phosphate dehydrogenase [NAD(+)], cytoplasmic (GPD1)
2. Isotetradecanoyl-CoA + Glycerol 3-phosphate => Coenzyme A + LPA(i-14:0/0:0); catalysed by Glycerol-3-phosphate acyltransferase 1, mitochondrial (GPAM)
3. LPA(i-14:0/0:0) + Isododecanoyl-CoA => Coenzyme A + PA(i-14:0/i-12:0); catalysed by 1-acyl-sn-glycerol-3-phosphate acyltransferase epsilon (AGPAT5)
4. PA(i-14:0/i-12:0) + Cytidine triphosphate => CDP-DG(i-14:0/i-12:0) + Pyrophosphate; catalysed by Phosphatidate cytidylyltransferase 2 (CDS2); EC 2.7.7.41
5. CDP-DG(i-14:0/i-12:0) + Glycerol 3-phosphate => Cytidine monophosphate + PGP(i-14:0/i-12:0); catalysed by CDP-diacylglycerol--glycerol-3-phosphate 3-phosphatidyltransferase, mitochondrial (PGS1); EC 2.7.8.5
6. Water + PGP(i-14:0/i-12:0) => PG(i-14:0/i-12:0) + Phosphate; catalysed by Phosphatidylglycerophosphatase and protein-tyrosine phosphatase 1 (PTPMT1)
7. PG(i-14:0/i-12:0) + CDP-DG(i-15:0/a-25:0) => Cytidine monophosphate + CL(i-14:0/i-12:0/i-15:0/a-25:0); catalysed by Cardiolipin synthase (CRLS1)

Linked pathways
Glycolysis via Dihydroxyacetone phosphate

Proteins
Phosphatidate cytidylyltransferase 2 (CDS2, O95674); Cardiolipin synthase (CRLS1, Q9UJA2); CDP-diacylglycerol--glycerol-3-phosphate 3-phosphatidyltransferase, mitochondrial (PGS1, Q32NB8); Glycerol-3-phosphate acyltransferase 1, mitochondrial (GPAM, Q9HCL2); Glycerol-3-phosphate dehydrogenase [NAD(+)], cytoplasmic (GPD1, P21695); Phosphatidylglycerophosphatase and protein-tyrosine phosphatase 1 (PTPMT1, Q8WUK0); 1-acyl-sn-glycerol-3-phosphate acyltransferase epsilon (AGPAT5, Q9NUQ2)

Metabolites
CDP-DG(i-14:0/i-12:0); CDP-DG(i-15:0/a-25:0); CL(i-14:0/i-12:0/i-15:0/a-25:0); Coenzyme A; Cytidine monophosphate; Cytidine triphosphate; Dihydroxyacetone phosphate; Glycerol 3-phosphate; Hydrogen Ion; Isododecanoyl-CoA; Isotetradecanoyl-CoA; LPA(i-14:0/0:0); NAD; NADH; PA(i-14:0/i-12:0); PG(i-14:0/i-12:0); PGP(i-14:0/i-12:0); Phosphate; Pyrophosphate; Water

References
PMID 16678169, PMID 21173190, PMID 22409430, PMID 18238778, PMID 16460752, PMID 24549054, PMID 7772607, PMID 14702039, PMID 17974005